Phosphotransferase system (PTS) - Streptococcus pneumoniae SPN034183 (serotype 3)
KEGG pathway spnu02060
Organism: Streptococcus pneumoniae SPN034183 (serotype 3) (Prokaryotes > Bacteria > Bacilli > Streptococcus)
Genes are placed on KEGG's reference pathway by orthology. The organism may not use every step.
Class: Environmental Information Processing > Membrane transport

Interactions and regulation (reference wiring, genes placed by orthology):
  pstI activates ptsH by phosphorylation.
  ptsH activates SPN034183_14770 [ptsG], scrA, SPN034183_05310 [bglF], SPN034183_16590 [treB], the complex of lacE2 + lacF, the complex of licC group (licC, SPN034183_02780 [celB], SPN034183_03270 [celB], SPN034183_15860 [celB], SPN034183_15900 [celB]) + SPN034183_02770 [celA] group (SPN034183_02770 [celA], SPN034183_03230 [celA], SPN034183_15880 [celA], SPN034183_17850 [celA]) + SPN034183_02760 [celC] group (SPN034183_02760 [celC], SPN034183_03250 [celC], SPN034183_15870 [celC], SPN034183_17860 [celC]), the complex of manN/SPN034183_01060 [manZ] + manM/SPN034183_01050 [manY] + manL/SPN034183_01070 [manXa], the complex of agaV + agaD + agaW + SPN034183_03380 [agaF], SPN034183_03380 [agaF], the complex of SPN034183_17990 [ulaA]/SPN034183_18850 [ulaA] + SPN034183_17970 [ulaC] + SPN034183_17980 [ulaB]/SPN034183_18860 [ulaB] and the complex of SPN034183_05920 [gatB] + SPN034183_05930 [gatC] + SPN034183_05910 [gatA]/SPN034183_10740 [gatA] by phosphorylation.
  SPN034183_14770 [ptsG] is linked to D-Glucose 6-phosphate (relation type not given).
  The complex of manN/SPN034183_01060 [manZ] + manM/SPN034183_01050 [manY] + manL/SPN034183_01070 [manXa] is linked to D-Mannose 6-phosphate (relation type not given).
  SPN034183_05310 [bglF] is linked to Arbutin 6-phosphate/Salicin 6-phosphate (relation type not given).
  scrA is linked to Sucrose 6-phosphate (relation type not given).
  SPN034183_03380 [agaF] is linked to D-Galactosamine 6-phosphate (relation type not given).
  The complex of agaV + agaD + agaW + SPN034183_03380 [agaF] is linked to N-Acetyl-D-galactosamine 6-phosphate (relation type not given).
  SPN034183_16590 [treB] is linked to alpha,alpha'-Trehalose 6-phosphate (relation type not given).
  The complex of lacE2 + lacF is linked to Lactose 6'-phosphate (relation type not given).
  The complex of SPN034183_05920 [gatB] + SPN034183_05930 [gatC] + SPN034183_05910 [gatA]/SPN034183_10740 [gatA] is linked to D-Galactose 6-phosphate (relation type not given).
  The complex of SPN034183_17990 [ulaA]/SPN034183_18850 [ulaA] + SPN034183_17970 [ulaC] + SPN034183_17980 [ulaB]/SPN034183_18860 [ulaB] is linked to L-Ascorbate 6-phosphate (relation type not given).
  The complex of licC group + SPN034183_02770 [celA] group + SPN034183_02760 [celC] group is linked to N,N'-Diacetylchitobiose 6'-phosphate/6-Phospho-beta-D-glucosyl-(1,4)-D-glucose (relation type not given).
  ptsH activates fruA group (fruA, SPN034183_14180 [fruA], SPN034183_14190 [fruAb], SPN034183_14200 [fruB]) by phosphorylation.
  D-Glucose is linked to SPN034183_14770 [ptsG] (relation type not given).
  D-Mannose is linked to the complex of manN/SPN034183_01060 [manZ] + manM/SPN034183_01050 [manY] + manL/SPN034183_01070 [manXa] (relation type not given).
  fruK is linked to beta-D-Fructose 1,6-bisphosphate (relation type not given).
  Sucrose is linked to scrA (relation type not given).
  Arbutin/Salicin is linked to SPN034183_05310 [bglF] (relation type not given).
  N-Acetyl-D-galactosamine is linked to the complex of agaV + agaD + agaW + SPN034183_03380 [agaF] (relation type not given).
  D-Galactosamine is linked to SPN034183_03380 [agaF] (relation type not given).
  alpha,alpha-Trehalose is linked to SPN034183_16590 [treB] (relation type not given).
  Lactose is linked to the complex of lacE2 + lacF (relation type not given).
  Ascorbate is linked to the complex of SPN034183_17990 [ulaA]/SPN034183_18850 [ulaA] + SPN034183_17970 [ulaC] + SPN034183_17980 [ulaB]/SPN034183_18860 [ulaB] (relation type not given).
  D-Galactose is linked to the complex of SPN034183_05920 [gatB] + SPN034183_05930 [gatC] + SPN034183_05910 [gatA]/SPN034183_10740 [gatA] (relation type not given).
  Cellobiose/Chitobiose is linked to the complex of licC group + SPN034183_02770 [celA] group + SPN034183_02760 [celC] group (relation type not given).

Genes:
  pstI (SPN034183_10570): phosphoenolpyruvate-protein phosphotransferase [K08483; EC 2.7.3.9]
  ptsH (SPN034183_10580): histidine-containing phosphocarrier protein (HPr) [K02784]
  SPN034183_14770: sugar phosphotransferase system (PTS), IIBC component [K02779; EC 2.7.1.199]
  SPN034183_06880: putative glucose-specific phosphotransferase system (PTS), IIABC component [K20108; EC 2.7.1.208]
  scrA (SPN034183_15120): putative sucrose-specific phosphotransferase system (PTS), IIABC component [K02810; EC 2.7.1.211]
  SPN034183_05310: beta-glucoside-specific phosphotransferase system (PTS), IIABC component [K02757; EC 2.7.1.-]
  SPN034183_16590: sugar phosphotransferase system (PTS), IIABC component [K02819; EC 2.7.1.201]
  lacF (SPN034183_10650): PTS system, lactose-specific IIA component [K02786; EC 2.7.1.207]
  lacE2 (SPN034183_10640): putative lactose-specific phosphotransferase system (PTS), IIBC component 2 [K02788; EC 2.7.1.207]
  SPN034183_02760: sugar phosphotransferase system (PTS),lactose/cellobiose-specific family, IIA component [K02759; EC 2.7.1.196, 2.7.1.205]
  SPN034183_03250: PTS transporter [K02759; EC 2.7.1.196, 2.7.1.205]
  SPN034183_15870: putative lactose/cellobiose-specific phosphotransferase system (PTS), IIA component [K02759; EC 2.7.1.196, 2.7.1.205]
  SPN034183_17860: putative lactose-specific phosphotransferase system (PTS), IIA component 2 [K02759; EC 2.7.1.196, 2.7.1.205]
  SPN034183_02770: sugar phosphotransferase system (PTS),lactose/cellobiose-specific family, IIB component [K02760; EC 2.7.1.196, 2.7.1.205]
  SPN034183_03230: PTS transporter IIB subunit [K02760; EC 2.7.1.196, 2.7.1.205]
  SPN034183_15880: sugar phosphotransferase system (PTS),lactose/cellobiose-specific family, IIB component [K02760; EC 2.7.1.196, 2.7.1.205]
  SPN034183_17850: putative exported PTS system protein [K02760; EC 2.7.1.196, 2.7.1.205]
  SPN034183_02780: sugar phosphotransferase system (PTS), IIC component [K02761]
  SPN034183_03270: PTS transporter [K02761]
  SPN034183_15860: sugar phosphotransferase system (PTS), IIC component [K02761]
  SPN034183_15900: sugar phosphotransferase system (PTS), IIC component [K02761]
  licC (SPN034183_17840): PTS system, lichenan-specific IIc component [K02761]
  SPN034183_01070: sugar phosphotransferase system (PTS), fructose family, IIA component [K02793; EC 2.7.1.191]
  manL (SPN034183_03080): putative mannose-specific phosphotransferase system (PTS), IIAB component [K02794; EC 2.7.1.191]
  SPN034183_01050: sugar phosphotransferase system (PTS), sorbose-specific family, IIC component [K02795]
  manM (SPN034183_03070): putative mannose-specific phosphotransferase system (PTS), IIC component [K02795]
  SPN034183_01060: sugar phosphotransferase system (PTS),mannose/fructose/sorbose family, IID component [K02796]
  manN (SPN034183_03060): putative mannose-specific phosphotransferase system (PTS), IID component [K02796]
  SPN034183_03380: putative N-acetylgalactosamine-specific phosphotransferase system (PTS), IIA component [K02744; EC 2.7.1.-]
  agaV (SPN034183_03400): putative N-acetylgalactosamine-specific phosphotransferase system (PTS), IIB component [K02745; EC 2.7.1.-]
  agaW (SPN034183_03410): putative N-acetylgalactosamine-specific phosphotransferase system (PTS), IIC component [K02746]
  agaD (SPN034183_03420): putative N-acetylgalactosamine-specific phosphotransferase system (PTS), IID component [K02747]
  SPN034183_05910: putative sugar phosphotransferase system (PTS),IIA component [K20112; EC 2.7.1.204]
  SPN034183_10740: sugar phosphotransferase system (PTS), IIA component [K20112; EC 2.7.1.204]
  SPN034183_05920: sugar phosphotransferase system (PTS), IIB component [K20113; EC 2.7.1.204]
  SPN034183_05930: sugar phosphotransferase system (PTS),galactitol-specific family, IIC component [K20114]
  SPN034183_17970: sugar phosphotransferase system (PTS), IIA component [K02821; EC 2.7.1.194]
  SPN034183_17980: sugar phosphotransferase system (PTS),lactose/cellobiose-specific family, IIB subunit protein [K02822; EC 2.7.1.194]
  SPN034183_18860: sugar phosphotransferase system (PTS),lactose/cellobiose-specific family, IIB subunit protein [K02822; EC 2.7.1.194]
  SPN034183_17990: putative sugar-specific permease, SgaT/UlaA family [K03475]
  SPN034183_18850: putative sugar-specific permease, SgaT/UlaA family [K03475]
  fruA (SPN034183_07860): putative fructose-specific phosphotransferase system (PTS), IIABC component [K02770; EC 2.7.1.202]
  SPN034183_14180: PTS transporter IIC subunit [K02770; EC 2.7.1.202]
  SPN034183_14190: PTS transporter, IIB subunit [K02769; EC 2.7.1.202]
  SPN034183_14200: PTS transporter IIA [K02768; EC 2.7.1.202]
  fruK (SPN034183_07850): putative 1-phosphofructokinase [K00882; EC 2.7.1.56]
